# Cardiolipin Biosynthesis CL(20:3(11Z,14Z,17Z)/14:0/22:5(4Z,7Z,10Z,13Z,16Z)/16:1(9Z)) (SMP0229127)

Organism: Homo sapiens
Category: Metabolite Pathway / Metabolic

## Summary
Cardiolipin (CL) is an important component of the inner mitochondrial membrane where it constitutes about 20% of the total lipid composition. It is essential for the optimal function of numerous enzymes that are involved in mitochondrial energy metabolism (Wikipedia). Cardiolipin biosynthesis occurs mainly in the mitochondria, but there also exists an alternative synthesis route for CDP-diacylglycerol that takes place in the endoplasmic reticulum. This second route may supplement this pathway. All membrane-localized enzymes are coloured dark green in the image. First, dihydroxyacetone phosphate (or glycerone phosphate) from glycolysis is used by the cytosolic enzyme glycerol-3-phosphate dehydrogenase [NAD(+)] to synthesize sn-glycerol 3-phosphate. Second, the mitochondrial outer membrane enzyme glycerol-3-phosphate acyltransferase esterifies an acyl-group to the sn-1 position of sn-glycerol 3-phosphate to form 1-acyl-sn-glycerol 3-phosphate (lysophosphatidic acid or LPA). Third, the enzyme 1-acyl-sn-glycerol-3-phosphate acyltransferase converts LPA into phosphatidic acid (PA or 1,2-diacyl-sn-glycerol 3-phosphate) by esterifying an acyl-group to the sn-2 position of the glycerol backbone. PA is then transferred to the inner mitochondrial membrane to continue cardiolipin synthesis. Fourth, magnesium-dependent phosphatidate cytidylyltransferase catalyzes the conversion of PA into CDP-diacylglycerol. Fifth, CDP-diacylglycerol--glycerol-3-phosphate 3-phosphatidyltransferase synthesizes phosphatidylglycerophosphate (PGP). Sixth, phosphatidylglycerophosphatase and protein-tyrosine phosphatase dephosphorylates PGP to form phosphatidylglycerol (PG). Last, cardiolipin synthase catalyzes the synthesis of cardiolipin by transferring a phosphatidyl group from a second CDP-diacylglycerol to PG. It requires a divalent metal cation cofactor.

## Proteins
Glycerol-3-phosphate dehydrogenase [NAD(+)], cytoplasmic (GPD1, P21695); 1-Acyl-sn-glycerol-3-phosphate acyltransferase epsilon (AGPAT5, Q9NUQ2); Phosphatidate cytidylyltransferase 2 (CDS2, O95674); CDP-diacylglycerol--glycerol-3-phosphate 3-phosphatidyltransferase, mitochondrial (PGS1, Q32NB8); Phosphatidylglycerophosphatase and protein-tyrosine phosphatase 1 (PTPMT1, Q8WUK0); Cardiolipin synthase (CRLS1, Q9UJA2); Glycerol-3-phosphate acyltransferase

## Genes in the diagram
GPAM

## Metabolites
CDP-DG(22:5(4Z,7Z,10Z,13Z,16Z)/16:1(9Z)); Coenzyme A; Cytidine monophosphate; Cytidine triphosphate; Dihydroxyacetone phosphate; Eicosatrienoyl-CoA; Glycerol 3-phosphate; Hydrogen Ion; NAD; NADH; PG(16:0/16:0); Phosphate; Pyrophosphate; Tetradecanoyl-CoA ; Water

## Reactions among these elements
1. Dihydroxyacetone phosphate + NADH => Glycerol 3-phosphate + NAD; catalysed by Glycerol-3-phosphate dehydrogenase [NAD(+)], cytoplasmic (GPD1)

## References
PMID 16678169, PMID 21173190, PMID 22409430, PMID 18238778, PMID 24549054, PMID 7772607, PMID 14702039, PMID 17974005